One subsystem of Lactobacillus salivarius strain CICC 23174 (Tjmoutinho/Lactobacillus), a genome-scale metabolic model of Ligilactobacillus salivarius: 8 reactions and 11 genes.
The model file names no subsystems; reactions are grouped by the subsystem or pathway that their identifiers have in BiGG, VMH, KEGG or MetaCyc, so a group may be only a fragment of its pathway.

- Xylose ⇌ D-Lyxulose in the cytosol. D-xylose aldose-ketose-isomerase (EC 5.3.1.5), encoded by 1624__SBML_DOT'SBML_DOT__peg_._38.
- UTP + Glucose-1-phosphate ⇌ PPi + UDP-glucose in the cytosol. UTP:alpha-D-glucose-1-phosphate uridylyltransferase (EC 2.7.7.9), encoded by 1624__SBML_DOT'SBML_DOT__peg_._882.
- NAD + 2-keto-3-deoxygluconate ⇌ NADH + H+ + 2,5-Diketo-3-deoxy-D-gluconate in the cytosol. 2-Dehydro-3-deoxy-D-gluconate:NAD+ 5-oxidoreductase (EC 1.1.1.125, 1.1.1.127), encoded by 1624__SBML_DOT'SBML_DOT__peg_._1815 or 1624__SBML_DOT'SBML_DOT__peg_._1815.
- ATP + L-Lyxulose ⇌ ADP + H+ + L-Xylulose 1-phosphate in the cytosol. ATP:L-xylulose 1-phosphotransferase (EC 2.7.1.5), encoded by 1624__SBML_DOT'SBML_DOT__peg_._1762.
- L-Xylulose 1-phosphate ⇌ Glycerone-phosphate + Glycolaldehyde in the cytosol. L-xylulose 1-phosphate glycolaldehyde-lyase (glycerone-phosphate-forming) (EC 4.1.2.19), encoded by 1624__SBML_DOT'SBML_DOT__peg_._1739 or 1624__SBML_DOT'SBML_DOT__peg_._656.
- L-ribulose-5-phosphate ⇌ L-Xylulose 5-phosphate in the cytosol. L-ribulose-5-phosphate 3-epimerase (EC 5.-.-.-, 5.1.3.1, 5.1.3.22), encoded by 1624__SBML_DOT'SBML_DOT__peg_._662 or 1624__SBML_DOT'SBML_DOT__peg_._869.
- NADP + L-Lyxitol ⇌ NADPH + H+ + L-Arabinose in the cytosol. L-Arabitol:NADP+ 1-oxidoreductase (EC 1.1.1.21), encoded by 1624__SBML_DOT'SBML_DOT__peg_._1197 or 1624__SBML_DOT'SBML_DOT__peg_._1753.
- L-Arabinose ⇌ L-Ribulose in the cytosol. L-Arabinose aldose-ketose-isomerase (EC 5.3.1.4), encoded by 1624__SBML_DOT'SBML_DOT__peg_._552.

Subsystem: Pentose and glucuronate interconversions